AGORA2 Escherichia coli 180200: Terpenoid backbone biosynthesis
Organism: Escherichia coli 180200
20 reactions and 16 genes.

1. 1-deoxy-D-xylulose 5-phosphate synthase, EC 4.1.3.37
   Glyceraldehyde 3-phosphate + H+ + Pyruvate -> CO2 + 1-deoxy-D-xylulose 5-phosphate  (cytosol)
   Genes: 1116104.3.713.peg

2. 1-deoxy-D-xylulose reductoisomerase, reversible, EC 1.1.1.267
   1-deoxy-D-xylulose 5-phosphate + H+ + NADPH <-> 2-C-methyl-D-erythritol 4-phosphate + NADP+  (cytosol)
   Genes: EC180200_RS02765 or WP_000811923.1

3. 2-C-methyl-D-erythritol 4-phosphate cytidylyltransferase, EC 2.7.7.60
   2-C-methyl-D-erythritol 4-phosphate + CTP + H+ -> 4-(cytidine 5-diphospho)-2-C-methyl-D-erythritol + Diphosphate  (cytosol)
   Genes: EC180200_RS16250 or WP_000246138.1

4. 4-(cytidine 5-diphospho)-2-C-methyl-D-erythritol kinase, EC 2.7.1.148
   4-(cytidine 5-diphospho)-2-C-methyl-D-erythritol + ATP -> 2-phospho-4-(cytidine 5-diphospho)-2-C-methyl-D-erythritol + ADP + H+  (cytosol)
   Genes: EC180200_RS08555

5. 2-C-methyl-D-erythritol 2,4-cyclodiphosphate synthase, EC 4.6.1.12
   2-phospho-4-(cytidine 5-diphospho)-2-C-methyl-D-erythritol -> 2-C-methyl-D-erythritol 2,4-cyclodiphosphate + CMP  (cytosol)
   Genes: WP_001219242.1 or EC180200_RS16245

6. 2C-methyl-D-erythritol 2,4 cyclodiphosphate dehydratase, EC 1.17.7.1
   2-C-methyl-D-erythritol 2,4-cyclodiphosphate + NADH -> 1-hydroxy-2-methyl-2-(E)-butenyl 4-diphosphate + H2O + NAD+  (cytosol)
   Genes: EC180200_RS15195

7. 1-hydroxy-2-methyl-2-(E)-butenyl 4-diphosphate reductase (dmpp), EC 1.17.1.2
   1-hydroxy-2-methyl-2-(E)-butenyl 4-diphosphate + H+ + NADH -> Dimethylallyl diphosphate + H2O + NAD+  (cytosol)
   Genes: WP_001166395.1 or EC180200_RS02020

8. Dimethylallyl-diphosphate:aspulvinone-E dimethylallyltransferase
   Aspulvinone E + 2 Dimethylallyl diphosphate <-> Aspulvinone H + 2 Diphosphate  (cytosol)
   Genes: EC180200_RS23745

9. 4-hydroxy-3-methylbut-2-enyl diphosphate reductase (NADP), reversible, EC 1.17.1.2
   1-hydroxy-2-methyl-2-(E)-butenyl 4-diphosphate + H+ + NADPH <-> Dimethylallyl diphosphate + H2O + NADP+  (cytosol)
   Genes: EC180200_RS02020 or WP_001166395.1

10. dimethylallyl-diphosphate:leachianone-G 2-dimethylallyltransferase
   Dimethylallyl diphosphate + Leachianone G <-> Diphosphate + Sophoraflavanone G  (cytosol)
   Genes: EC180200_RS24450

11. dimethylallyl-diphosphate:naringenin 8-dimethylallyltransferase
   Dimethylallyl diphosphate + Naringenin <-> Flavaprenin + Diphosphate  (cytosol)
   Genes: EC180200_RS23165

12. 1-hydroxy-2-methyl-2-(E)-butenyl 4-diphosphate reductase (ipdp), EC 1.17.1.2
   1-hydroxy-2-methyl-2-(E)-butenyl 4-diphosphate + H+ + NADH -> H2O + Isopentenyl diphosphate + NAD+  (cytosol)
   Genes: WP_001166395.1 or EC180200_RS02020

13. geranylgeranyltranstransferase, EC 2.5.1.81
   2-trans,6-trans,10-trans-geranylgeranyl diphosphate(3-) + Isopentenyl diphosphate -> all-trans-Pentaprenyl diphosphate + Diphosphate  (cytosol)
   Genes: EC180200_RS19220

14. trans-pentaprenyltranstransferase, EC 2.5.1.90
   Isopentenyl diphosphate + all-trans-Pentaprenyl diphosphate -> all-trans-Hexaprenyl diphosphate + Diphosphate  (cytosol)
   Genes: EC180200_RS19220

15. trans-hexaprenyltranstransferase, EC 2.5.1.30
   all-trans-Hexaprenyl diphosphate + Isopentenyl diphosphate -> all-trans-Heptaprenyl diphosphate + Diphosphate  (cytosol)
   Genes: EC180200_RS19220

16. all-trans-Heptaprenyltransferase, EC 2.5.1.90
   all-trans-Heptaprenyl diphosphate + Isopentenyl diphosphate -> all-trans-Octaprenyl diphosphate + Diphosphate  (cytosol)
   Genes: EC180200_RS19220

17. prenyl transferase, EC 2.5.1.30
   Farnesyl diphosphate + 4 Isopentenyl diphosphate -> all-trans-Heptaprenyl diphosphate + 4 Diphosphate  (cytosol)

18. isopentenyl-diphosphateNAD(P)+ oxidoreductase, EC 1.17.1.2
   1-hydroxy-2-methyl-2-(E)-butenyl 4-diphosphate + H+ + NADPH -> H2O + Isopentenyl diphosphate + NADP+  (cytosol)
   Genes: WP_001166395.1 or EC180200_RS02020

19. S-prenyl-L-cysteine:oxygen oxidoreductase
   H2O + O2 + Prenyl-L-cysteine -> L-cysteine + Hydrogen peroxide + Prenal  (cytosol)
   Genes: WP_001295196.1

20. solanesyl-diphosphate:4-hydroxybenzoate nonaprenyltransferase
   4-hydroxybenzoate + all-trans-Nonaprenyl diphosphate; solanesyl diphosphate <-> Nonaprenyl-4-hydroxybenzoate + Diphosphate  (cytosol)
   Genes: EC180200_RS23745

Genes: EC180200_RS08555, EC180200_RS23745, WP_001166395.1, EC180200_RS02020, EC180200_RS02765, WP_000811923.1, 1116104.3.713.peg, EC180200_RS19220, EC180200_RS24450, EC180200_RS15195, WP_001219242.1, EC180200_RS16245, EC180200_RS16250, WP_000246138.1, EC180200_RS23165, WP_001295196.1